PWY66-429 in an organism or community that the file does not name
Subsystem of filtered-Reactions.tbl (DriesClose/Validation-PaRMMoSaHN), a genome-scale metabolic model of an organism or community that the file does not name. It holds 9 reactions and 4 genes.

- H+ + Octanoyl-ACP + Malonyl-acyl-carrierprotein- -> CO2 + 3-oxodecanoyl-acp + ACP in the cytosol. Octanoyl-[acyl-carrier protein]:malonyl-[acyl-carrier-protein] C-acyltransferase (decarboxylating) (EC 2.3.1.180), encoded by MAHDIM_04390 or MAHDIM_04605 or MAHDIM_04625. KEGG R04960; MetaNetX MNXR109251.
- Acetyl-CoA + ACP <-> CoA + Acetyl-ACP in the cytosol. acetyl-CoA:[acyl-carrier-protein] S-acetyltransferase (EC 2.3.1.180), encoded by MAHDIM_04390 or MAHDIM_04605. KEGG R01624; MetaNetX MNXR95376.
- H+ + Malonyl-acyl-carrierprotein- + Acetyl-ACP -> CO2 + Acetoacetyl-ACP + ACP in the cytosol. Acyl-[acyl-carrier-protein]:malonyl-[acyl-carrier-protein] C-acyltransferase (decarboxylating) (EC 2.3.1.180), encoded by MAHDIM_04390 or MAHDIM_04605 or MAHDIM_04625. KEGG R04355; MetaNetX MNXR100912.
- Malonyl-CoA + ACP -> CoA + Malonyl-acyl-carrierprotein- in the cytosol. Malonyl-CoA:[acyl-carrier-protein] S-malonyltransferase (EC 2.3.1.39), encoded by MAHDIM_04390 or MAHDIM_04615. KEGG R01626; MetaNetX MNXR101421.
- H+ + Myristoyl-ACP + Malonyl-acyl-carrierprotein- -> CO2 + 3-oxohexadecanoyl-acp + ACP in the cytosol. Tetradecanoyl-[acyl-carrier protein]:malonyl-[acyl-carrier-protein] C-acyltransferase (decarboxylating) (EC 2.3.1.180), encoded by MAHDIM_04390 or MAHDIM_04605 or MAHDIM_04625. KEGG R04968; MetaNetX MNXR109257.
- H+ + Dodecanoyl-ACP + Malonyl-acyl-carrierprotein- -> CO2 + 3-oxotetradecanoyl-acp + ACP in the cytosol. dodecanoyl-[acyl-carrier-protein]:malonyl-[acyl-carrier-protein] C-acyltransferase (decarboxylating) (EC 2.3.1.180), encoded by MAHDIM_04390 or MAHDIM_04605 or MAHDIM_04625. KEGG R04726; MetaNetX MNXR109082.
- H+ + Butyryl-ACP + Malonyl-acyl-carrierprotein- -> CO2 + 3-Oxohexanoyl-[acp] + ACP in the cytosol. butyryl-[acyl-carrier protein]:malonyl-[acyl-carrier-protein] C-acyltransferase (decarboxylating) (EC 2.3.1.180), encoded by MAHDIM_04390 or MAHDIM_04605 or MAHDIM_04625. KEGG R04952; MetaNetX MNXR109245.
- H+ + Decanoyl-ACP + Malonyl-acyl-carrierprotein- -> CO2 + 3-oxododecanoyl-acp + ACP in the cytosol. Decanoyl-[acyl-carrier protein]:malonyl-[acyl-carrier-protein] C-acyltransferase (decarboxylating) (EC 2.3.1.180), encoded by MAHDIM_04390 or MAHDIM_04605 or MAHDIM_04625. KEGG R04963; MetaNetX MNXR109254.
- H+ + Hexanoyl-ACP + Malonyl-acyl-carrierprotein- -> CO2 + 3-oxooctanoyl-acp + ACP in the cytosol. hexanoyl-[acyl-carrier protein]:malonyl-[acyl-carrier-protein] C-acyltransferase (decarboxylating) (EC 2.3.1.180), encoded by MAHDIM_04390 or MAHDIM_04605 or MAHDIM_04625. KEGG R04957; MetaNetX MNXR109248.

Genes: MAHDIM_04390, MAHDIM_04605, MAHDIM_04625, MAHDIM_04615